G_Glycine, serine and threonine metabolism in an organism or community that the file does not name
Subsystem of haeplu (asaldivar93/haematococcus_lacustris), a genome-scale metabolic model of an organism or community that the file does not name. It holds 27 reactions and 24 genes.

1. dihydrolipoyl dehydrogenase (HMR_6397)
   Dihydrolipolprotein + Nicotinamide adenine dinucleotide => H+ + Lipoylprotein + Nicotinamide adenine dinucleotide - reduced  (mitochondrion)
   Genes: KAL6757441.1 or KAL6762542.1 or KAL6759634.1

2. glycine dehydrogenase (decarboxylating) (GLYDHD), EC 1.4.4.2
   Glycine + Lipoylprotein => S-Aminomethyldihydrolipoylprotein + CO2  (mitochondrion)
   MetaNetX MNXR100067

3. Glycolate dehydrogenase (GCLDH)
   2 Oxidized ferredoxin + Glycolate => 2 Reduced ferredoxin + Glyoxylate + 2 H+  (mitochondrion)
   MetaNetX MNXR100075

4. glycine transaminase (GLYTA), EC 2.6.1.4, 2.6.1.44
   L-Glutamate + Glyoxylate => 2-Oxoglutarate + Glycine  (mitochondrion)
   Genes: KAL6765842.1 or KAL6757159.1
   Rhea 14089; MetaNetX MNXR100364

5. glycine hydroxymethyltransferase (GHMT3), EC 4.1.2.-
   Glycine + H2O + 5,10-Methylenetetrahydrofolate <=> L-Serine + 5,6,7,8-Tetrahydrofolate  (mitochondrion)
   Genes: KAL6750456.1 or KAL6756303.1 or KAL6764713.1 or KAL6750456.1 or KAL6756303.1 or KAL6764713.1

6. serine--glyoxylate aminotransferase (SGAT), EC 2.6.1.45
   Glyoxylate + L-Serine <=> Glycine + Hydroxypyruvate  (mitochondrion)
   Genes: KAL6752625.1
   Rhea 19125; MetaNetX MNXR104361

7. glycine---tRNA ligase, mitochondria (GLYTLm), EC 6.1.1.14
   ATP + Glycine + tRNA(Gly) => AMP + Glycyl-tRNA(Gly) + H+ + Diphosphate  (mitochondrion)
   Genes: KAL6760524.1
   MetaNetX MNXR100365

8. Acetyl-CoA:glycine C-acetyltransferase (GLYATx), EC 2.3.1.29, 2.3.1.37
   Acetyl-CoA + Glycine <=> L-2-Amino-3-oxobutanoic acid + Coenzyme A + H+  (glyoxysome)
   Genes: KAL6753741.1
   Rhea 20736; MetaNetX MNXR100313

9. L-2-amino-3-oxobutanoate decarboxylation (spontaneous) (AOBUTDxs), EC 1.1.1.381
   L-2-Amino-3-oxobutanoic acid + H+ => Aminoacetone + CO2  (glyoxysome)
   Rhea 25653; MetaNetX MNXR95851

10. amine oxidase, glyoxysomal (AMO), EC 1.4.3.21, 1.4.3.4, 1.4.3.6
   Aminoacetone + H+ + H2O + O2 => Hydrogen peroxide + Methylglyoxal + Ammonium  (glyoxysome)
   Genes: KAL6748783.1 or KAL6763992.1 or KAL6761466.1
   Rhea 28186; MetaNetX MNXR95149

11. glycine---tRNA ligase (GLYTL)
   ATP + Glycine + tRNA(Gly) => AMP + Glycyl-tRNA(Gly) + Diphosphate  (cytoplasm)
   Genes: KAL6760524.1

12. homoserine kinase (HSK), EC 2.7.1.39
   ATP + L-Homoserine => ADP + H+ + O-Phospho-L-homoserine  (chloroplast)
   Genes: KAL6758484.1
   Rhea 13985; MetaNetX MNXR100737

13. threonine synthase (THRS), EC 4.2.3.1
   H2O + O-Phospho-L-homoserine => Phosphate + L-Threonine  (chloroplast)
   Genes: KAL6753067.1 or KAL6753067.1
   Rhea 10840; MetaNetX MNXR104846

14. threonine aldolase (THRA), EC 4.1.2.48, 4.1.2.5
   L-Threonine <=> Acetaldehyde + Glycine  (chloroplast)
   Rhea 19625; MetaNetX MNXR104833

15. Phosphoglycolate phosphatase, chloroplast (PGLYCPh), EC 3.1.3.18
   2-Phosphoglycolate + H2O => Glycolate + Phosphate  (chloroplast)
   Genes: KAL6748909.1 or KAL6759814.1
   Rhea 14369; MetaNetX MNXR102543

16. phosphoglycerate dehydrogenase (PGLYDH), EC 1.1.1.95
   3-Phospho-D-glycerate + Nicotinamide adenine dinucleotide => 3-Phosphohydroxypyruvate + H+ + Nicotinamide adenine dinucleotide - reduced  (chloroplast)
   Rhea 12641; MetaNetX MNXR102527

17. phosphoserine aminotransferase (PSAT), EC 2.6.1.52
   3-Phosphohydroxypyruvate + L-Glutamate => 2-Oxoglutarate + O-Phospho-L-serine  (chloroplast)
   Genes: KAL6752625.1
   Rhea 14329; MetaNetX MNXR103225

18. phosphoserine phosphatase (PSP), EC 3.1.3.3
   H2O + O-Phospho-L-serine => Phosphate + L-Serine  (chloroplast)
   Genes: KAL6759617.1
   Rhea 21208; MetaNetX MNXR103260

19. threonine ammonia-lyase (serine) (THRAL), EC 4.3.1.15, 4.3.1.17, 4.3.1.19
   L-Serine <=> Ammonium + Pyruvate  (chloroplast)
   Rhea 19169; MetaNetX MNXR104339

20. serine---tRNA ligase (SERTL)
   ATP + L-Serine + tRNA(Ser) => AMP + Diphosphate + L-Seryl-tRNA(Ser)  (cytoplasm)
   Genes: KAL6755330.1 or KAL6758122.1 or KAL6755330.1 or KAL6758122.1

21. threonine---tRNA ligase (THRTL)
   ATP + L-Threonine + tRNA(Thr) => AMP + Diphosphate + L-Threonyl-tRNA(Thr)  (cytoplasm)
   Genes: KAL6763234.1 or KAL6763234.1

22. threonine---tRNA ligase, mitochondria (THRTLm)
   ATP + L-Threonine + tRNA(Thr) => AMP + H+ + Diphosphate + L-Threonyl-tRNA(Thr)  (mitochondrion)
   Genes: KAL6763234.1

23. serine racemase (SERR), EC 5.1.1.10, 5.1.1.18
   L-Serine => ser-D  (cytoplasm)
   Genes: KAL6757800.1

24. D-serine dehydrase (dsdCv)
   ser-D => Ammonium + Pyruvate  (cytoplasm)
   Genes: KAL6748783.1 or KAL6763992.1 or KAL6761466.1 or KAL6757800.1

25. serine---pyruvate transaminase (SPTA)
   Pyruvate + L-Serine <=> L-Alanine + Hydroxypyruvate  (cytoplasm)
   Genes: KAL6752625.1

26. D-Glycerate:NADP+ 2-oxidoreductase (HPYRRy), EC 1.1.1, 1.1.1.79, 1.1.1.81
   H+ + Hydroxypyruvate + Nicotinamide adenine dinucleotide phosphate - reduced => (R)-Glycerate + Nicotinamide adenine dinucleotide phosphate  (cytoplasm)

27. glycine:oxygen oxidoreductase, D-amino-acid oxidase (gorCv)
   Glycine + H2O + O2 => Glyoxylate + Hydrogen peroxide + Ammonium  (glyoxysome)
   Genes: KAL6759933.1